Reactions with no subsystem in Clostridium carboxidivorans P7 (part 2 of 2)
Subsystem of KBase model GCF_001038625.1, a genome-scale metabolic model of Clostridium carboxidivorans P7. It holds 251 reactions and 230 genes.

123. 12-methyl-3-hydroxy-tetra-decanoyl-ACP hydro-lyase (rxn05377_c0), EC 4.2.1.0
   12-methyl-3-hydroxy-tetra-decanoyl-ACP → H2O + 12-methyl-trans-tetra-dec-2-enoyl-ACP  (cytosol)

124. 12-methyl-trans-tetra-dec-2-enoyl-ACP:NAD+ oxidoreductase (A-specific) (rxn05437_c0), EC 1.3.1.0
   NADH + H+ + 12-methyl-trans-tetra-dec-2-enoyl-ACP → NAD + 12-methyl-tetra-decanoyl-ACP  (cytosol)

125. 12-methyl-tetra-decanoyl-ACP:malonyl-[acyl-carrier-protein] C-acyltransferase (decarboxylating) (rxn05379_c0), EC 2.3.1.0
   Malonyl-acyl-carrierprotein- + 12-methyl-tetra-decanoyl-ACP → CO2 + ACP + 14-methyl-3-oxo-hexa-decanoyl-ACP  (cytosol)
   Genes: Ccar_RS20455 and Ccar_RS20430

126. 14-methyl-3-oxo-hexa-decanoyl-ACP:NADP+ oxidoreductase (rxn05380_c0), EC 1.1.1.0
   NADPH + H+ + 14-methyl-3-oxo-hexa-decanoyl-ACP ⇌ NADP + 14-methyl-3-hydroxy-hexa-decanoyl-ACP  (cytosol)
   Genes: Ccar_RS13515 and Ccar_RS20435 and Ccar_RS17350 and Ccar_RS15210 and Ccar_RS11085

127. 14-methyl-3-hydroxy-hexa-decanoyl-ACP hydro-lyase (rxn05381_c0), EC 4.2.1.0
   14-methyl-3-hydroxy-hexa-decanoyl-ACP → H2O + 14-methyl-trans-hexa-dec-2-enoyl-ACP  (cytosol)

128. 14-methyl-trans-hexa-dec-2-enoyl-ACP:NAD+ oxidoreductase (A-specific) (rxn05438_c0), EC 1.3.1.0
   NADH + H+ + 14-methyl-trans-hexa-dec-2-enoyl-ACP → NAD + 14-methyl-hexa-decanoyl-ACP  (cytosol)

129. (S,S)-Butane-2,3-diol:NAD+ oxidoreductase (rxn02632_c0)
   NAD + (S,S)-2,3-Butanediol ⇌ NADH + H+ + (S)-Acetoin  (cytosol)
   Genes: Ccar_RS04450 and Ccar_RS03055

130. carbamate hydro-lyase (rxn05063_c0), EC 4.2.1.104
   H2O + Cyanate → Carbamate  (cytosol)
   Genes: Ccar_RS04020
   KEGG R07315

131. DNA replication (rxn13783_c0)
   → DNA replication  (cytosol)
   Genes: Ccar_RS20630 and Ccar_RS21125 and Ccar_RS14665 and Ccar_RS20915 and Ccar_RS16730 and Ccar_RS00735 and Ccar_RS23695 and Ccar_RS18455 and Ccar_RS01785 and Ccar_RS20730 and Ccar_RS19205 and Ccar_RS18460 and Ccar_RS25705 and Ccar_RS25150 and Ccar_RS23550 and Ccar_RS17950 and Ccar_RS17990 and Ccar_RS20760 and Ccar_RS20130 and Ccar_RS20755 and Ccar_RS00585 and Ccar_RS24845 and Ccar_RS00820 and Ccar_RS25870 and Ccar_RS24840 and Ccar_RS20735 and Ccar_RS25700

132. aminopeptidase (rxn12637_c0), EC 3.4.13.18
   H2O + gly-asp-L ⇌ Glycine + L-Aspartate  (cytosol)
   Genes: (Ccar_RS06955 and Ccar_RS19710) or Ccar_RS16030 or (Ccar_RS01880 and Ccar_RS25545) or Ccar_RS12990

133. Gly-Phe aminopeptidase (rxn12846_c0), EC 3.4.11.2
   H2O + Gly-Phe ⇌ Glycine + L-Phenylalanine  (cytosol)
   Genes: (Ccar_RS06955 and Ccar_RS19710) or Ccar_RS16030 or (Ccar_RS01880 and Ccar_RS25545) or Ccar_RS12990

134. aminopeptidase (rxn12641_c0), EC 3.4.13.18
   H2O + L-alanylglycine ⇌ Glycine + L-Alanine  (cytosol)
   Genes: (Ccar_RS06955 and Ccar_RS19710) or Ccar_RS16030 or (Ccar_RS01880 and Ccar_RS25545) or Ccar_RS12990

135. Gly-Try aminopeptidase (rxn12847_c0), EC 3.4.11.2
   H2O + Gly-Tyr ⇌ Glycine + L-Tyrosine  (cytosol)
   Genes: (Ccar_RS06955 and Ccar_RS19710) or Ccar_RS16030 or (Ccar_RS01880 and Ccar_RS25545) or Ccar_RS12990

136. aminopeptidase (rxn12646_c0), EC 3.4.13.18
   H2O + Gly-Gln ⇌ Glycine + L-Glutamine  (cytosol)
   Genes: (Ccar_RS06955 and Ccar_RS19710) or Ccar_RS16030 or (Ccar_RS01880 and Ccar_RS25545) or Ccar_RS12990

137. Gly-Cys aminopeptidase (rxn12844_c0), EC 3.4.11.2
   H2O + Gly-Cys ⇌ Glycine + L-Cysteine  (cytosol)
   Genes: (Ccar_RS06955 and Ccar_RS19710) or Ccar_RS16030 or (Ccar_RS01880 and Ccar_RS25545) or Ccar_RS12990

138. methionyl aminopeptidase (rxn12634_c0)
   H2O + gly-glu-L ⇌ L-Glutamate + Glycine  (cytosol)
   Genes: (Ccar_RS06955 and Ccar_RS19710) or Ccar_RS16030 or (Ccar_RS01880 and Ccar_RS25545) or Ccar_RS12990

139. 10-Formyltetrahydrofolate:L-glutamate ligase (ADP-forming) (rxn01210_c0), EC 6.3.2.12, 6.3.2.17
   ATP + L-Glutamate + 10-Formyltetrahydrofolate → ADP + Phosphate + H+ + 10-Formyl-THF-L-glutamate  (cytosol)
   Genes: Ccar_RS18015
   KEGG R01654

140. methionyl aminopeptidase (rxn12640_c0)
   H2O + ala-L-glu-L ⇌ L-Glutamate + L-Alanine  (cytosol)
   Genes: (Ccar_RS06955 and Ccar_RS19710) or Ccar_RS16030 or (Ccar_RS01880 and Ccar_RS25545) or Ccar_RS12990

141. 4-Hydroxy-L-glutamate:2-oxoglutarate aminotransferase (rxn02339_c0), EC 2.6.1.23
   2-Oxoglutarate + 4-Hydroxy-L-glutamate ⇌ L-Glutamate + 4-Hydroxy-2-oxoglutarate  (cytosol)
   Genes: Ccar_RS11800 and Ccar_RS14310 and Ccar_RS05750 and Ccar_RS05125 and Ccar_RS06230 and Ccar_RS18545 and Ccar_RS00995 and Ccar_RS04055 and Ccar_RS13220 and Ccar_RS04435 and Ccar_RS09100 and Ccar_RS16085 and Ccar_RS13355 and Ccar_RS11040 and Ccar_RS01610 and Ccar_RS15550 and Ccar_RS15040
   KEGG R03266

142. gamma-glutamyltranspeptidase family protein (rxn02792_c0), EC 2.3.2.2
   L-Glutamate + H+ + L-3-Cyanoalanine → H2O + CO2 + gamma-Glutamyl-3-aminopropiononitrile  (cytosol)
   Genes: Ccar_RS09790

143. methionyl aminopeptidase (rxn12644_c0)
   H2O + ala-L-Thr-L ⇌ L-Alanine + L-Threonine  (cytosol)
   Genes: (Ccar_RS06955 and Ccar_RS19710) or Ccar_RS16030 or (Ccar_RS01880 and Ccar_RS25545) or Ccar_RS12990

144. aminopeptidase (rxn12639_c0), EC 3.4.13.18
   H2O + Ala-Gln ⇌ L-Alanine + L-Glutamine  (cytosol)
   Genes: (Ccar_RS06955 and Ccar_RS19710) or Ccar_RS16030 or (Ccar_RS01880 and Ccar_RS25545) or Ccar_RS12990

145. aminopeptidase (rxn12633_c0), EC 3.4.13.18
   H2O + ala-L-asp-L ⇌ L-Alanine + L-Aspartate  (cytosol)
   Genes: (Ccar_RS06955 and Ccar_RS19710) or Ccar_RS16030 or (Ccar_RS01880 and Ccar_RS25545) or Ccar_RS12990

146. aminopeptidase (rxn12642_c0), EC 3.4.13.18
   H2O + Ala-His ⇌ L-Alanine + L-Histidine  (cytosol)
   Genes: (Ccar_RS06955 and Ccar_RS19710) or Ccar_RS16030 or (Ccar_RS01880 and Ccar_RS25545) or Ccar_RS12990

147. methionyl aminopeptidase (rxn12636_c0)
   H2O + H+ + met-L-ala-L ⇌ L-Alanine + L-Methionine  (cytosol)
   Genes: (Ccar_RS06955 and Ccar_RS19710) or Ccar_RS16030 or (Ccar_RS01880 and Ccar_RS25545) or Ccar_RS12990

148. aminopeptidase (rxn12635_c0), EC 3.4.13.18
   H2O + Gly-Met ⇌ Glycine + L-Methionine  (cytosol)
   Genes: (Ccar_RS06955 and Ccar_RS19710) or Ccar_RS16030 or (Ccar_RS01880 and Ccar_RS25545) or Ccar_RS12990

149. Gly-Leu aminopeptidase (rxn12845_c0), EC 3.4.11.2
   H2O + Gly-Leu ⇌ Glycine + L-Leucine  (cytosol)
   Genes: (Ccar_RS06955 and Ccar_RS19710) or Ccar_RS16030 or (Ccar_RS01880 and Ccar_RS25545) or Ccar_RS12990

150. methionyl aminopeptidase (rxn12645_c0)
   H2O + gly-asn-L ⇌ Glycine + L-Asparagine  (cytosol)
   Genes: (Ccar_RS06955 and Ccar_RS19710) or Ccar_RS16030 or (Ccar_RS01880 and Ccar_RS25545) or Ccar_RS12990

151. isopentadecanoyl-lipoteichoic acid synthesis (n=24), linked, glucose substituted (rxn10304_c0), EC 2.4.1.52
   24 UDP-glucose + Isopentadecanoyllipoteichoic acid (n=24), linked, unsubstituted ⇌ 24 UDP + Isopentadecanoyllipoteichoic acid (n=24), linked, glucose substituted  (cytosol)
   Genes: Ccar_RS17230

152. anteisopentadecanoyl-UDP-glucosyltransferase (monoglucosyl) (rxn10287_c0)
   UDP-glucose + 1,2-Dianteisopentadecanoyl-sn-glycerol ⇌ UDP + Monoglucosyl-1,2 dianteisopentadecanoylglycerol  (cytosol)
   Genes: Ccar_RS21605

153. anteisopentadecanoyl-UDP-glucosyltransferase (diglucosyl) (rxn10278_c0)
   UDP-glucose + Monoglucosyl-1,2 dianteisopentadecanoylglycerol ⇌ UDP + Diglucosyl-1,2 dianteisopentadecanoylglycerol  (cytosol)
   Genes: Ccar_RS21605

154. 4-methyl-pentanoyl-ACP:malonyl-[acyl-carrier-protein] C-acyltransferase (decarboxylating) (rxn05413_c0), EC 2.3.1.0
   Malonyl-acyl-carrierprotein- + 4-methyl-pentanoyl-ACP → CO2 + ACP + 6-methyl-3-oxo-heptanoyl-ACP  (cytosol)
   Genes: Ccar_RS20455 and Ccar_RS20430

155. 6-methyl-3-oxo-heptanoyl-ACP:NADP+ oxidoreductase (rxn05414_c0), EC 1.1.1.0
   NADPH + H+ + 6-methyl-3-oxo-heptanoyl-ACP ⇌ NADP + 6-methyl-3-hydroxy-heptanoyl-ACP  (cytosol)
   Genes: Ccar_RS13515 and Ccar_RS20435 and Ccar_RS17350 and Ccar_RS15210 and Ccar_RS11085

156. anteisoheptadecanoyl-UDP-glucosyltransferase (monoglucosyl) (rxn10284_c0)
   UDP-glucose + 1,2-Dianteisoheptadecanoyl-sn-glycerol ⇌ UDP + Monoglucosyl-1,2 dianteisoheptadecanoylglycerol  (cytosol)
   Genes: Ccar_RS21605

157. anteisoheptadecanoyl-UDP-glucosyltransferase (diglucosyl) (rxn10275_c0)
   UDP-glucose + Monoglucosyl-1,2 dianteisoheptadecanoylglycerol ⇌ UDP + Diglucosyl-1,2 dianteisoheptadecanoylglycerol  (cytosol)
   Genes: Ccar_RS21605

158. anteisoheptadecanoyl-lipoteichoic acid synthesis (n=24), linked, unsubstituted (rxn10293_c0), EC 2.7.8.12
   24 CDPglycerol + Diglucosyl-1,2 dianteisoheptadecanoylglycerol → 24 CMP + 24 H+ + Anteisoheptadecanoyllipoteichoic acid (n=24), linked, unsubstituted  (cytosol)

159. anteisoheptadecanoyl-lipoteichoic acid synthesis (n=24), linked, N-acetylglucosamine substituted (rxn10311_c0), EC 2.7.8.-
   24 UDP-N-acetylglucosamine + Anteisoheptadecanoyllipoteichoic acid (n=24), linked, unsubstituted ⇌ 24 UDP + Anteisoheptadecanoyllipoteichoic acid (n=24), linked, N-acetyl-D-glucosamine  (cytosol)
   Genes: Ccar_RS21705

160. anteisoheptadecanoyl-lipoteichoic acid synthesis (n=24), linked, glucose substituted (rxn10302_c0), EC 2.4.1.52
   24 UDP-glucose + Anteisoheptadecanoyllipoteichoic acid (n=24), linked, unsubstituted ⇌ 24 UDP + Anteisoheptadecanoyllipoteichoic acid (n=24), linked, glucose substituted  (cytosol)
   Genes: Ccar_RS17230

161. anteisoheptadecanoyl-lipoteichoic acid synthesis (n=24), unlinked, D-alanine substituted (rxn10320_c0)
   24 ATP + 24 D-Alanine + Anteisoheptadecanoyllipoteichoic acid (n=24), linked, unsubstituted → 24 PPi + 24 AMP + 48 H+ + Anteisoheptadecanoyllipoteichoic acid (n=24), linked, D-alanine substituted  (cytosol)

162. NAD kinase (dTTP) (rxn10060_c0), EC 2.7.1.23
   NAD + TTP ⇌ NADP + H+ + dTDP  (cytosol)
   Genes: Ccar_RS25645

163. palmitoyl-lipoteichoic acid synthesis (n=24), linked, N-acetylglucosamine substituted (rxn10307_c0), EC 2.7.8.-
   24 UDP-N-acetylglucosamine + Palmitoyllipoteichoic acid (n=24), linked, unsubstituted ⇌ 24 UDP + Palmitoyllipoteichoic acid (n=24), linked, N-acetyl-D-glucosamine  (cytosol)
   Genes: Ccar_RS21705

164. methionyl aminopeptidase (rxn12638_c0)
   H2O + gly-pro-L → Glycine + L-Proline  (cytosol)
   Genes: (Ccar_RS06955 and Ccar_RS19710) or Ccar_RS16030 or (Ccar_RS01880 and Ccar_RS25545) or Ccar_RS12990

165. (S)-2-methylbutanoyl-CoA:oxygen 2,3-oxidoreductase (rxn02268_c0), EC 1.3.99.2
   O2 + 2 2-Methylbutyryl-CoA → 2 H2O + 2 Tiglyl-CoA  (cytosol)
   Genes: Ccar_RS01420 and Ccar_RS23770 and Ccar_RS06935 and Ccar_RS11405 and Ccar_RS22790

166. FACOAL150(anteiso) (rxn05248_c0), EC 6.2.1.3
   ATP + CoA + fa4 → PPi + AMP + fa4coa  (cytosol)
   Genes: Ccar_RS01595

167. 6-methyl-heptanoyl-ACP:malonyl-[acyl-carrier-protein] C-acyltransferase (decarboxylating) (rxn05417_c0), EC 2.3.1.0
   Malonyl-acyl-carrierprotein- + 6-methyl-heptanoyl-ACP → CO2 + ACP + 8-methyl-3-oxo-nonanoyl-ACP  (cytosol)
   Genes: Ccar_RS20455 and Ccar_RS20430

168. 8-methyl-3-oxo-nonanoyl-ACP:NADP+ oxidoreductase (rxn05418_c0), EC 1.1.1.0
   NADPH + H+ + 8-methyl-3-oxo-nonanoyl-ACP ⇌ NADP + 8-methyl-3-hydroxy-nonanoyl-ACP  (cytosol)
   Genes: Ccar_RS13515 and Ccar_RS20435 and Ccar_RS17350 and Ccar_RS15210 and Ccar_RS11085

169. anteisopentadecanoyl-lipoteichoic acid synthesis (n=24), linked, N-acetylglucosamine substituted (rxn10314_c0), EC 2.7.8.-
   24 UDP-N-acetylglucosamine + Anteisopentadecanoyllipoteichoic acid (n=24), linked, unsubstituted ⇌ 24 UDP + Anteisopentadecanoyllipoteichoic acid (n=24), linked, N-acetyl-D-glucosamine  (cytosol)
   Genes: Ccar_RS21705

170. NCAIR synthetase and NCAIR mutase (rxn05229_c0)
   ATP + H2CO3 + AIR → ADP + Phosphate + H+ + 5'-Phosphoribosyl-4-carboxy-5-aminoimidazole  (cytosol)
   Genes: Ccar_RS23835

171. 4-amino-5-hydroxymethyl-2-methylpyrimidine synthetase (rxn09997_c0)
   H2O + AIR ⇌ 0.5 O2 + Phosphate + H+ + Glycolaldehyde + Toxopyrimidine  (cytosol)
   Genes: Ccar_RS01150

172. Acetyl-CoA:carbon-dioxide ligase (ADP-forming) (rxn06673_c0), EC 6.4.1.2
   Acetyl-CoA + Carboxybiotin-carboxyl-carrier protein → Malonyl-CoA + Holo-[carboxylase]  (cytosol)
   Genes: Ccar_RS20405 and Ccar_RS20410
   KEGG R04386

173. guanylate kinase (GMP:dATP) (rxn09562_c0)
   H+ + dATP + GMP ⇌ GDP + dADP  (cytosol)
   Genes: Ccar_RS00570

174. RNA transcription (rxn13784_c0)
   → RNA transcription  (cytosol)
   Genes: Ccar_RS19860 and Ccar_RS12100 and Ccar_RS19855 and Ccar_RS23700 and Ccar_RS20720 and Ccar_RS18265 and Ccar_RS17840 and Ccar_RS00770 and Ccar_RS00880 and Ccar_RS19675 and Ccar_RS00720 and Ccar_RS13380

175. isotetradecanoyl-UDP-glucosyltransferase (monoglucosyl) (rxn10285_c0)
   UDP-glucose + 1,2-Diisotetradecanoyl-sn-glycerol ⇌ UDP + Monoglucosyl-1,2 diisotetradecanoylglycerol  (cytosol)
   Genes: Ccar_RS21605

176. isotetradecanoyl-UDP-glucosyltransferase (diglucosyl) (rxn10276_c0)
   UDP-glucose + Monoglucosyl-1,2 diisotetradecanoylglycerol ⇌ UDP + Diglucosyl-1,2 diisotetradecanoylglycerol  (cytosol)
   Genes: Ccar_RS21605

177. aminopeptidase (rxn12643_c0), EC 3.4.13.18
   H2O + Ala-Leu → L-Alanine + L-Leucine  (cytosol)
   Genes: (Ccar_RS06955 and Ccar_RS19710) or Ccar_RS16030 or (Ccar_RS01880 and Ccar_RS25545) or Ccar_RS12990

178. myristoyl-lipoteichoic acid synthesis (n=24), linked, glucose substituted (rxn10299_c0), EC 2.4.1.52
   24 UDP-glucose + Myristoyllipoteichoic acid (n=24), linked, unsubstituted ⇌ 24 UDP + Myristoyllipoteichoic acid (n=24), linked, glucose substituted  (cytosol)
   Genes: Ccar_RS17230

179. FACOAL170(anteiso) (rxn05251_c0), EC 6.2.1.3
   ATP + CoA + fa12 → PPi + AMP + fa12coa  (cytosol)
   Genes: Ccar_RS01595

180. Protein biosynthesis (rxn13782_c0)
   → Protein biosynthesis  (cytosol)
   Genes: Ccar_RS19690 and Ccar_RS19760 and Ccar_RS20370 and Ccar_RS02390 and Ccar_RS17425 and Ccar_RS19730 and Ccar_RS21270 and Ccar_RS17430 and Ccar_RS17030 and Ccar_RS00645 and Ccar_RS20625 and Ccar_RS19755 and Ccar_RS12825 and Ccar_RS13005 and Ccar_RS19695 and Ccar_RS21645 and Ccar_RS19775 and Ccar_RS20080 and Ccar_RS00775 and Ccar_RS05135 and Ccar_RS00595 and Ccar_RS19790 and Ccar_RS20635 and Ccar_RS00705 and Ccar_RS19825 and Ccar_RS17025 and Ccar_RS20045 and Ccar_RS00830 and Ccar_RS19820 and Ccar_RS19780 and Ccar_RS19725 and Ccar_RS21910 and Ccar_RS15920 and Ccar_RS20830 and Ccar_RS23625 and Ccar_RS19765 and Ccar_RS00755 and Ccar_RS19670 and Ccar_RS19815 and Ccar_RS10855 and Ccar_RS15910 and Ccar_RS19895 and Ccar_RS18930 and Ccar_RS19735 and Ccar_RS21345 and Ccar_RS17440 and Ccar_RS20605 and Ccar_RS19685 and Ccar_RS19745 and Ccar_RS12305 and Ccar_RS17415 and Ccar_RS19770 and Ccar_RS19840 and Ccar_RS19680 and Ccar_RS19750 and Ccar_RS08845 and Ccar_RS19870 and Ccar_RS18885 and Ccar_RS18020 and Ccar_RS19875 and Ccar_RS19845 and Ccar_RS13020 and Ccar_RS23555 and Ccar_RS19800 and Ccar_RS20725 and Ccar_RS19640 and Ccar_RS13010 and Ccar_RS00380 and Ccar_RS13015 and Ccar_RS00920 and Ccar_RS19940 and Ccar_RS19645 and Ccar_RS19810 and Ccar_RS19865 and Ccar_RS17410 and Ccar_RS19805 and Ccar_RS19740 and Ccar_RS12780 and Ccar_RS19795 and Ccar_RS19785

181. stearoyl-UDP-glucosyltransferase (monoglucosyl) (rxn10282_c0)
   UDP-glucose + 1,2-Diacyl-sn-glycerol dioctadecanoyl ⇌ UDP + Monoglucosyl-1,2 distearoylglycerol  (cytosol)
   Genes: Ccar_RS21605

182. stearoyl-UDP-glucosyltransferase (diglucosyl) (rxn10273_c0)
   UDP-glucose + Monoglucosyl-1,2 distearoylglycerol ⇌ UDP + Diglucosyl-1,2 distearoylglycerol  (cytosol)
   Genes: Ccar_RS21605

183. stearoyl-lipoteichoic acid synthesis (n=24), linked, unsubstituted (rxn10291_c0), EC 2.7.8.12
   24 CDPglycerol + Diglucosyl-1,2 distearoylglycerol → 24 CMP + 24 H+ + Stearoyllipoteichoic acid (n=24), linked, unsubstituted  (cytosol)

184. stearoyl-lipoteichoic acid synthesis (n=24), linked, N-acetylglucosamine substituted (rxn10309_c0), EC 2.7.8.-
   24 UDP-N-acetylglucosamine + Stearoyllipoteichoic acid (n=24), linked, unsubstituted ⇌ 24 UDP + Stearoyllipoteichoic acid (n=24), linked, N-acetyl-D-glucosamine  (cytosol)
   Genes: Ccar_RS21705

185. stearoyl-lipoteichoic acid synthesis (n=24), linked, glucose substituted (rxn10300_c0), EC 2.4.1.52
   24 UDP-glucose + Stearoyllipoteichoic acid (n=24), linked, unsubstituted ⇌ 24 UDP + Stearoyllipoteichoic acid (n=24), linked, glucose substituted  (cytosol)
   Genes: Ccar_RS17230

186. stearoyl-lipoteichoic acid synthesis (n=24), unlinked, D-alanine substituted (rxn10318_c0)
   24 ATP + 24 D-Alanine + Stearoyllipoteichoic acid (n=24), linked, unsubstituted → 24 PPi + 24 AMP + 48 H+ + Stearoyllipoteichoic acid (n=24), linked, D-alanine substituted  (cytosol)

187. 12-methyl-tridecanoyl-ACP:malonyl-[acyl-carrier-protein] C-acyltransferase (decarboxylating) (rxn05429_c0), EC 2.3.1.0
   Malonyl-acyl-carrierprotein- + 12-methyl-tridecanoyl-ACP → CO2 + ACP + 14-methyl-3-oxo-pentadecanoyl-ACP  (cytosol)
   Genes: Ccar_RS20455 and Ccar_RS20430

188. 14-methyl-3-oxo-pentadecanoyl-ACP:NADP+ oxidoreductase (rxn05430_c0), EC 1.1.1.0
   NADPH + H+ + 14-methyl-3-oxo-pentadecanoyl-ACP ⇌ NADP + 14-methyl-3-hydroxy-pentadecanoyl-ACP  (cytosol)
   Genes: Ccar_RS13515 and Ccar_RS20435 and Ccar_RS17350 and Ccar_RS15210 and Ccar_RS11085

189. Adenosine 3',5'-bisphosphate 3'-phosphohydrolase (rxn00137_c0), EC 3.1.3.7
   H2O + Adenosine 3-5-bisphosphate → Phosphate + AMP  (cytosol)
   Genes: Ccar_RS10420
   KEGG R00188

190. anteisopentadecanoyl-lipoteichoic acid synthesis (n=24), linked, glucose substituted (rxn10305_c0), EC 2.4.1.52
   24 UDP-glucose + Anteisopentadecanoyllipoteichoic acid (n=24), linked, unsubstituted ⇌ 24 UDP + Anteisopentadecanoyllipoteichoic acid (n=24), linked, glucose substituted  (cytosol)
   Genes: Ccar_RS17230

191. isoheptadecanoyl-UDP-glucosyltransferase (monoglucosyl) (rxn10283_c0)
   UDP-glucose + 1,2-Diisoheptadecanoyl-sn-glycerol ⇌ UDP + Monoglucosyl-1,2 diisoheptadecanoylglycerol  (cytosol)
   Genes: Ccar_RS21605

192. isoheptadecanoyl-UDP-glucosyltransferase (diglucosyl) (rxn10274_c0)
   UDP-glucose + Monoglucosyl-1,2 diisoheptadecanoylglycerol ⇌ UDP + Diglucosyl-1,2 diisoheptadecanoylglycerol  (cytosol)
   Genes: Ccar_RS21605

193. isoheptadecanoyl-lipoteichoic acid synthesis (n=24), linked, unsubstituted (rxn10292_c0), EC 2.7.8.12
   24 CDPglycerol + Diglucosyl-1,2 diisoheptadecanoylglycerol → 24 CMP + 24 H+ + Isoheptadecanoyllipoteichoic acid (n=24), linked, unsubstituted  (cytosol)

194. isoheptadecanoyl-lipoteichoic acid synthesis (n=24), linked, N-acetylglucosamine substituted (rxn10310_c0), EC 2.7.8.-
   24 UDP-N-acetylglucosamine + Isoheptadecanoyllipoteichoic acid (n=24), linked, unsubstituted ⇌ 24 UDP + Isoheptadecanoyllipoteichoic acid (n=24), linked, N-acetyl-D-glucosamine  (cytosol)
   Genes: Ccar_RS21705

195. isoheptadecanoyl-lipoteichoic acid synthesis (n=24), linked, glucose substituted (rxn10301_c0), EC 2.4.1.52
   24 UDP-glucose + Isoheptadecanoyllipoteichoic acid (n=24), linked, unsubstituted ⇌ 24 UDP + Isoheptadecanoyllipoteichoic acid (n=24), linked, glucose substituted  (cytosol)
   Genes: Ccar_RS17230

196. isoheptadecanoyl-lipoteichoic acid synthesis (n=24), unlinked, D-alanine substituted (rxn10319_c0)
   24 ATP + 24 D-Alanine + Isoheptadecanoyllipoteichoic acid (n=24), linked, unsubstituted → 24 PPi + 24 AMP + 48 H+ + Isoheptadecanoyllipoteichoic acid (n=24), linked, D-alanine substituted  (cytosol)

197. citrate oxaloacetate-lyase (forming acetate from the pro-S carboxymethyl group of citrate) (rxn00265_c0), EC 4.1.3.6
   Citrate ⇌ Acetate + Oxaloacetate  (cytosol)
   Genes: (Ccar_RS14800 and Ccar_RS19590 and Ccar_RS16865) or (Ccar_RS14805 and Ccar_RS16860 and Ccar_RS19585) or (Ccar_RS19595 and Ccar_RS16870 and Ccar_RS14795)
   KEGG R00362

198. 2-Acetolactate methylmutase (rxn02187_c0), EC 5.4.99.3
   ALCTT ⇌ 2-Oxo-3-hydroxyisovalerate  (cytosol)
   Genes: Ccar_RS06150 and Ccar_RS04765
   KEGG R03052

199. 3-Oxooctodecanoyl-ACP:malonyl-[acyl-carrier-protein] C-acyltransferase (decarboxylating) (rxn05460_c0), EC 2.3.1.0
   hexadecanoyl-acp + Malonyl-acyl-carrierprotein- → CO2 + ACP + 3-Oxooctodecanoyl-ACP  (cytosol)
   Genes: Ccar_RS20455 and Ccar_RS20430

200. 3-Hydroxyoctodecanoyl-ACP:NADP+ oxidoreductase (rxn05461_c0), EC 1.1.1.0
   NADPH + H+ + 3-Oxooctodecanoyl-ACP ⇌ NADP + 3-Hydroxyoctodecanoyl-ACP  (cytosol)
   Genes: Ccar_RS13515 and Ccar_RS20435 and Ccar_RS17350 and Ccar_RS15210 and Ccar_RS11085

201. isopentadecanoyl-lipoteichoic acid synthesis (n=24), linked, N-acetylglucosamine substituted (rxn10313_c0), EC 2.7.8.-
   24 UDP-N-acetylglucosamine + Isopentadecanoyllipoteichoic acid (n=24), linked, unsubstituted ⇌ 24 UDP + Isopentadecanoyllipoteichoic acid (n=24), linked, N-acetyl-D-glucosamine  (cytosol)
   Genes: Ccar_RS21705

202. rxn04132 (rxn04132_c0)
   H2O + 5-Hydroxyisourate → CO2 + H+ + (R)-Allantoin  (cytosol)
   KEGG R06063

203. D-mannose-6-phosphate aldose-ketose-isomerase (rxn00559_c0), EC 5.3.1.8
   D-mannose-6-phosphate ⇌ D-fructose-6-phosphate  (cytosol)
   Genes: Ccar_RS09775 and Ccar_RS10400
   KEGG R00772

204. ATP:D-fructose 6-phosphotransferase (rxn00547_c0), EC 2.7.1.1, 2.7.1.4
   ATP + D-Fructose ⇌ ADP + H+ + D-fructose-6-phosphate  (cytosol)
   Genes: Ccar_RS06600
   KEGG R00760

205. D-glucose-6-phosphate aldose-ketose-isomerase (rxn00558_c0), EC 5.3.1.9
   D-glucose-6-phosphate ⇌ D-fructose-6-phosphate  (cytosol)
   Genes: Ccar_RS18490
   KEGG R00771

206. FACOAL140(ISO) (rxn05247_c0), EC 6.2.1.3
   ATP + CoA + fa1 → PPi + AMP + fa1coa  (cytosol)
   Genes: Ccar_RS01595

207. isotetradecanoyl-lipoteichoic acid synthesis (n=24), linked, glucose substituted (rxn10303_c0), EC 2.4.1.52
   24 UDP-glucose + Isotetradecanoyllipoteichoic acid (n=24), linked, unsubstituted ⇌ 24 UDP + Isotetradecanoyllipoteichoic acid (n=24), linked, glucose substituted  (cytosol)
   Genes: Ccar_RS17230

208. beta-glucosidase (methyl-alpha-D-glucoside) (rxn09978_c0), EC 3.2.1.21
   H2O + alpha-Methyl-D-glucoside ⇌ D-Glucose + Methanol  (cytosol)
   Genes: Ccar_RS07665

209. D-glucose aldose-ketose-isomerase (rxn00223_c0), EC 5.3.1.5
   D-Glucose ⇌ D-Fructose  (cytosol)
   Genes: Ccar_RS02000
   KEGG R00307

210. beta-glucosidase (rxn09979_c0), EC 3.2.1.21
   H2O + beta-Methylglucoside ⇌ D-Glucose + Methanol  (cytosol)
   Genes: Ccar_RS07665

211. malonate carboxy-lyase (biotin-independent/biotin-dependent) (rxn12206_c0), EC 4.1.1.88, 4.1.1.89
   H+ + Malonate → CO2 + Acetate  (cytosol)
   Genes: Ccar_RS01795 and Ccar_RS01800 and Ccar_RS01805
   KEGG R09483

212. glycerol-3-phosphate: acyl-coa acyltransferase (16:0) (rxn10202_c0), EC 2.3.1.15
   H+ + Glycerol-3-phosphate + Palmitoyl-CoA → CoA + 1-hexadecanoyl-sn-glycerol 3-phosphate  (cytosol)
   Genes: Ccar_RS10100 and Ccar_RS00710

213. palmitoyl-1-acylglycerol-3-phosphate O-acyltransferase (rxn10211_c0), EC 2.3.1.51
   Palmitoyl-CoA + 1-hexadecanoyl-sn-glycerol 3-phosphate → CoA + 1,2-dihexadecanoyl-sn-glycerol 3-phosphate  (cytosol)
   Genes: Ccar_RS22925 and Ccar_RS13335 and Ccar_RS22050

214. FACOAL170(ISO) (rxn05252_c0), EC 6.2.1.3
   ATP + CoA + fa11 → PPi + AMP + fa11coa  (cytosol)
   Genes: Ccar_RS01595

215. isohexadecanoyl-UDP-glucosyltransferase (monoglucosyl) (rxn10288_c0)
   UDP-glucose + 1,2-Diisohexadecanoyl-sn-glycerol ⇌ UDP + Monoglucosyl-1,2 diisohexadecanoylglycerol  (cytosol)
   Genes: Ccar_RS21605

216. isohexadecanoyl-UDP-glucosyltransferase (diglucosyl) (rxn10279_c0)
   UDP-glucose + Monoglucosyl-1,2 diisohexadecanoylglycerol ⇌ UDP + Diglucosyl-1,2 diisohexadecanoylglycerol  (cytosol)
   Genes: Ccar_RS21605

217. palmitoyl-UDP-glucosyltransferase (monoglucosyl) (rxn10280_c0)
   UDP-glucose + 1,2-Diacyl-sn-glycerol dihexadecanoyl ⇌ UDP + Monoglucosyl-1,2 dipalmitoylglycerol  (cytosol)
   Genes: Ccar_RS21605

218. palmitoyl-UDP-glucosyltransferase (diglucosyl) (rxn10271_c0)
   UDP-glucose + Monoglucosyl-1,2 dipalmitoylglycerol ⇌ UDP + Diglucosyl-1,2 dipalmitoylglycerol  (cytosol)
   Genes: Ccar_RS21605

219. isohexadecanoyl-lipoteichoic acid synthesis (n=24), linked, glucose substituted (rxn10306_c0), EC 2.4.1.52
   24 UDP-glucose + Isohexadecanoyllipoteichoic acid (n=24), linked, unsubstituted ⇌ 24 UDP + Isohexadecanoyllipoteichoic acid (n=24), linked, glucose substituted  (cytosol)
   Genes: Ccar_RS17230

220. FACOAL150(ISO) (rxn05249_c0), EC 6.2.1.3
   ATP + CoA + fa3 → PPi + AMP + fa3coa  (cytosol)
   Genes: Ccar_RS01595

221. Dihydrolipoamide:NAD+ oxidoreductase (rxn01241_c0), EC 1.8.1.4
   NAD + Dihydrolipoamide ⇌ NADH + H+ + Lipoamide  (cytosol)
   Genes: Ccar_RS18805
   KEGG R01698

222. isohexadecanoyl-lipoteichoic acid synthesis (n=24), linked, N-acetylglucosamine substituted (rxn10315_c0), EC 2.7.8.-
   24 UDP-N-acetylglucosamine + Isohexadecanoyllipoteichoic acid (n=24), linked, unsubstituted ⇌ 24 UDP + Isohexadecanoyllipoteichoic acid (n=24), linked, N-acetyl-D-glucosamine  (cytosol)
   Genes: Ccar_RS21705

223. 6-phospho-beta-D-glucosyl-(1->4)-D-glucose 6-phosphoglucohydrolase (rxn00608_c0), EC 3.2.1.86
   H2O + cellobiose 6-phoshate → D-Glucose + D-glucose-6-phosphate  (cytosol)
   Genes: Ccar_RS04650 and Ccar_RS12020
   KEGG R00839

224. 1,4-alpha-glucan-branching enzyme (rxn05740_c0)
   Phosphate + Glycogen ⇌ Glucose-1-phosphate + glycogen(n-1)  (cytosol)
   Genes: Ccar_RS13750 and Ccar_RS01225

225. rxn04133 (rxn04133_c0)
   H2O + 5-Hydroxyisourate → CO2 + H+ + Allantoin  (cytosol)
   KEGG R06064

226. isopentadecanoyl-UDP-glucosyltransferase (monoglucosyl) (rxn10286_c0)
   UDP-glucose + 1,2-Diisopentadecanoyl-sn-glycerol ⇌ UDP + Monoglucosyl-1,2 diisopentadecanoylglycerol  (cytosol)
   Genes: Ccar_RS21605

227. isopentadecanoyl-UDP-glucosyltransferase (diglucosyl) (rxn10277_c0)
   UDP-glucose + Monoglucosyl-1,2 diisopentadecanoylglycerol ⇌ UDP + Diglucosyl-1,2 diisopentadecanoylglycerol  (cytosol)
   Genes: Ccar_RS21605

228. Acetamide amidohydrolase (rxn00231_c0), EC 3.5.1.4
   H2O + Acetamide → NH3 + Acetate  (cytosol)
   Genes: Ccar_RS10105
   KEGG R00321

229. 8-methyl-nonanoyl-ACP:malonyl-[acyl-carrier-protein] C-acyltransferase (decarboxylating) (rxn05421_c0), EC 2.3.1.0
   Malonyl-acyl-carrierprotein- + 8-methyl-nonanoyl-ACP → CO2 + ACP + 10-methyl-3-oxo-undecanoyl-ACP  (cytosol)
   Genes: Ccar_RS20455 and Ccar_RS20430

230. 10-methyl-3-oxo-undecanoyl-ACP:NADP+ oxidoreductase (rxn05422_c0), EC 1.1.1.0
   NADPH + H+ + 10-methyl-3-oxo-undecanoyl-ACP ⇌ NADP + 10-methyl-3-hydroxy-undecanoyl-ACP  (cytosol)
   Genes: Ccar_RS13515 and Ccar_RS20435 and Ccar_RS17350 and Ccar_RS15210 and Ccar_RS11085

231. myristoyl-UDP-glucosyltransferase (monoglucosyl) (rxn10281_c0)
   UDP-glucose + 1,2-Diacyl-sn-glycerol ditetradecanoyl ⇌ UDP + Monoglucosyl-1,2 dimyristoylglycerol  (cytosol)
   Genes: Ccar_RS21605

232. myristoyl-UDP-glucosyltransferase (diglucosyl) (rxn10272_c0)
   UDP-glucose + Monoglucosyl-1,2 dimyristoylglycerol ⇌ UDP + Diglucosyl-1,2 dimyristoylglycerol  (cytosol)
   Genes: Ccar_RS21605

233. myristoyl-lipoteichoic acid synthesis (n=24), linked, N-acetylglucosamine substituted (rxn10308_c0), EC 2.7.8.-
   24 UDP-N-acetylglucosamine + Myristoyllipoteichoic acid (n=24), linked, unsubstituted ⇌ 24 UDP + Myristoyllipoteichoic acid (n=24), linked, N-acetyl-D-glucosamine  (cytosol)
   Genes: Ccar_RS21705

234. 2-Methylpropanoyl-CoA:oxygen 2,3-oxidoreductase (rxn01923_c0), EC 1.3.99.2
   O2 + 2 Isobutyryl-CoA → 2 H2O + 2 Methacrylyl-CoA  (cytosol)
   Genes: Ccar_RS01420 and Ccar_RS23770 and Ccar_RS06935 and Ccar_RS11405 and Ccar_RS22790

235. isotetradecanoyl-lipoteichoic acid synthesis (n=24), linked, N-acetylglucosamine substituted (rxn10312_c0), EC 2.7.8.-
   24 UDP-N-acetylglucosamine + Isotetradecanoyllipoteichoic acid (n=24), linked, unsubstituted ⇌ 24 UDP + Isotetradecanoyllipoteichoic acid (n=24), linked, N-acetyl-D-glucosamine  (cytosol)
   Genes: Ccar_RS21705

236. 10-methyl-undecanoyl-ACP:malonyl-[acyl-carrier-protein] C-acyltransferase (decarboxylating) (rxn05425_c0), EC 2.3.1.0
   Malonyl-acyl-carrierprotein- + 10-methyl-undecanoyl-ACP → CO2 + ACP + 12-methyl-3-oxo-tridecanoyl-ACP  (cytosol)
   Genes: Ccar_RS20455 and Ccar_RS20430

237. 12-methyl-3-oxo-tridecanoyl-ACP:NADP+ oxidoreductase (rxn05426_c0), EC 1.1.1.0
   NADPH + H+ + 12-methyl-3-oxo-tridecanoyl-ACP ⇌ NADP + 12-methyl-3-hydroxy-tridecanoyl-ACP  (cytosol)
   Genes: Ccar_RS13515 and Ccar_RS20435 and Ccar_RS17350 and Ccar_RS15210 and Ccar_RS11085

238. rxn12008 (rxn12008_c0), EC 2.5.1.-
   Isopentenyldiphosphate + all-trans-Heptaprenyl diphosphate → PPi + H+ + Farnesylfarnesylgeraniol  (cytosol)
   KEGG R05611

239. S-Adenosyl-L-methionine hydrolase (rxn00125_c0), EC 3.3.1.2
   H+ + 5-Methylthioadenosine + L-Homoserine → H2O + S-Adenosyl-L-methionine  (cytosol)
   KEGG R00175

240. menaquinone biosynthesis protein-related (rxn04675_c0), EC 2.5.1.64, 4.1.1.71, 4.1.3.-
   2-Oxoglutarate + H+ + Isochorismate → CO2 + Pyruvate + SHCHC  (cytosol)

241. pyruvate ferredoxin oxidoreductase (rxn05938_c0), EC 1.2.7.1
   CO2 + Acetyl-CoA + H+ + Reducedferredoxin ⇌ CoA + Pyruvate + Oxidizedferredoxin  (cytosol)
   Genes: Ccar_RS01935 or Ccar_RS01950 or Ccar_RS01945 or (Ccar_RS01935 and Ccar_RS01940) or (Ccar_RS07525 and Ccar_RS01615)

242. 2-Acetolactate pyruvate-lyase (carboxylating) (rxn02185_c0), EC 2.2.1.6
   TPP + ALCTT ⇌ Pyruvate + 2-Hydroxyethyl-ThPP  (cytosol)
   Genes: Ccar_RS04770 and Ccar_RS06175 and Ccar_RS06180
   KEGG R03050

243. (S)-2-Aceto-2-hydroxybutanoate pyruvate-lyase (carboxylating) (rxn03194_c0), EC 2.2.1.6
   2-Oxobutyrate + 2-Hydroxyethyl-ThPP ⇌ TPP + 2-Aceto-2-hydroxybutanoate  (cytosol)
   Genes: Ccar_RS04770 and Ccar_RS06175 and Ccar_RS06180
   KEGG R04673

244. sulphite reductase (rxn05902_c0), EC 1.8.7.1
   3 H2O + H2S + 3 Oxidizedferredoxin ⇌ 6 H+ + Sulfite + 3 Reducedferredoxin  (cytosol)
   Genes: Ccar_RS17665 or Ccar_RS10455

245. CDP-glycerol:poly(glycerophosphate) glycerophosphotransferase (rxn10192_c0), EC 2.7.8.12
   45 CDPglycerol + N-Acetyl-beta-D-mannosaminyl-1,4-N-acetyl-D- glucosaminyldiphosphoundecaprenol → 45 CMP + 45 H+ + Prenol-45n teichoic acid  (cytosol)

246. Poly(glycerol-phosphate) alpha-glucosyltransferase (rxn10193_c0), EC 2.4.1.52
   45 UDP-glucose + Prenol-45n teichoic acid ⇌ 45 UDP + Prenol-45n teichoic acid-glucose substituted  (cytosol)
   Genes: Ccar_RS17230

247. D-alanine-poly(phosphoribitol) ligase (rxn10191_c0), EC 6.1.1.13
   45 ATP + 45 D-Alanine + Prenol-45n teichoic acid → 45 PPi + 45 AMP + 90 H+ + Prenol-45n teichoic acid-alanine substituted  (cytosol)

248. TECA4S (rxn10197_c0)
   H2O + 30 UDP-glucose + 30 UDP-N-acetyl-D-galactosamine → 30 UDP + 30 H+ + 30 UMP + tcam  (cytosol)

249. 2-octaprenyl-6-methoxyphenol hydroxylase (rxn12224_c0)
   O2 + 2-Octaprenyl-6-methoxyphenol → H2O + 2-Octaprenyl-6-methoxy-1,4-benzoquinone  (cytosol)

250. peptide-methionine:thioredoxin-disulfide S-oxidoreductase (rxn07438_c0), EC 1.8.4.12
   H2O + trdox + Peptide-L-methionine ⇌ trdrd + Peptide-L-methionine (R)-S-oxide  (cytosol)
   Genes: Ccar_RS04115
   KEGG R07607

251. hydrogen peroxide reductase (thioredoxin) (rxn09296_c0), EC 1.11.1.-
   H2O2 + trdrd → 2 H2O + trdox  (cytosol)
   Genes: Ccar_RS12220 and Ccar_RS04560 and Ccar_RS22145 and Ccar_RS19545 and Ccar_RS04485